One subsystem of PlantCoreMetabolism v1.3.0 (cropsinsilico/ODE_FBA_Photosynthesis2021), a genome-scale metabolic model of an organism or community that the file does not name: 18 reactions and 55 genes.

1. 3PGAREARR-RXN:Phosphoglycerate mutase, EC 5.4.2.1
   3-Phosphoglycerate <-> 2-PG  (plastid)

2. 2PGADEHYDRAT-RXN:Phosphopyruvate hydratase, EC 4.2.1.11
   2-PG <-> PHOSPHO-ENOL-PYRUVATE + H2O  (plastid)
   Genes: Glyma.06G208200

3. PEPDEPHOS-RXN:Pyruvate kinase, EC 2.7.1.40
   0.9 H+ + 0.8 ADP + 0.2 aADP + PHOSPHO-ENOL-PYRUVATE -> 0.9 ATP + Pyruvate + 0.1 aATP  (plastid)
   Genes: Glyma.20G136200 or Glyma.20G211200 or Glyma.08G226500 or Glyma.11G041900 or Glyma.10G141600 or Glyma.12G072800 or Glyma.02G071100 or Glyma.10G178900 or Glyma.10G227800 or Glyma.01G200200 or Glyma.10G255100 or Glyma.02G165300

4. PHOSGLYPHOS-RXN:Phosphoglycerate kinase, EC 2.7.2.3
   0.9 ATP + 0.1 H+ + 0.1 aATP + 3-Phosphoglycerate <-> 1,3-Bisphospho-D-glycerate + 0.8 ADP + 0.2 aADP  (plastid)

5. GAPOXNPHOSPHN-RXN:Glyceraldehyde 3-phosphate dehydrogenase (phosphorylating), EC 1.2.1.12
   Pi + NAD + Glyceraldehyde3-phosphate <-> H+ + 1,3-Bisphospho-D-glycerate + NADH  (plastid)
   Genes: Glyma.04G015900 or Glyma.03G092700 or Glyma.16G150200 or Glyma.09G099700

6. 6PFRUCTPHOS-RXN:NIL, EC 2.7.1.11
   0.9 ATP + 0.1 aATP + FRUCTOSE-6P -> 0.9 H+ + 0.8 ADP + FRUCTOSE-16-DIPHOSPHATE + 0.2 aADP  (plastid)
   Genes: Glyma.11G108900 or Glyma.08G280700 or Glyma.10G194300 or Glyma.01G024800 or Glyma.20G195700 or Glyma.02G040300 or Glyma.12G016500

7. F16ALDOLASE-RXN:Fructose-bisphosphate aldolase, EC 4.1.2.13
   FRUCTOSE-16-DIPHOSPHATE <-> DIHYDROXY-ACETONE-PHOSPHATE + Glyceraldehyde3-phosphate  (plastid)
   Genes: Glyma.11G111100 or Glyma.04G008300 or Glyma.12G153000 or Glyma.12G037400

8. TRIOSEPISOMERIZATION-RXN:Triosephosphate isomerase, EC 5.3.1.1
   Glyceraldehyde3-phosphate <-> DIHYDROXY-ACETONE-PHOSPHATE  (plastid)
   Genes: Glyma.13G146200 or Glyma.03G185800 or Glyma.10G059500 or Glyma.19G186000

9. 2.7.1.90-RXN:Diphosphate--fructose-6-phosphate 1-phosphotransferase
   0.65 PPi + 0.35 aPPI + FRUCTOSE-6P <-> 0.7 Pi + 1.05 H+ + FRUCTOSE-16-DIPHOSPHATE + 0.3 aPi  (cytoplasm)
   Genes: Glyma.18G135100 or Glyma.02G170100 or Glyma.02G169400 or Glyma.10G128200 or Glyma.12G132900

10. F16ALDOLASE-RXN:Fructose-bisphosphate aldolase, EC 4.1.2.13
   FRUCTOSE-16-DIPHOSPHATE <-> DIHYDROXY-ACETONE-PHOSPHATE + Glyceraldehyde3-phosphate  (cytoplasm)
   Genes: Glyma.07G103000

11. TRIOSEPISOMERIZATION-RXN:Triosephosphate isomerase, EC 5.3.1.1
   Glyceraldehyde3-phosphate <-> DIHYDROXY-ACETONE-PHOSPHATE  (cytoplasm)

12. GAPOXNPHOSPHN-RXN:Glyceraldehyde 3-phosphate dehydrogenase (phosphorylating), EC 1.2.1.12
   0.7 Pi + Glyceraldehyde3-phosphate + NAD + 0.3 aPi <-> NADH + 1,3-Bisphospho-D-glycerate + 1.3 H+  (cytoplasm)
   Genes: Glyma.16G150200

13. PHOSGLYPHOS-RXN:Phosphoglycerate kinase, EC 2.7.2.3
   0.35 aATP + 0.15 H+ + 0.65 ATP + 3-Phosphoglycerate <-> 0.5 aADP + 0.5 ADP + 1,3-Bisphospho-D-glycerate  (cytoplasm)
   Genes: Glyma.13G045400 or Glyma.19G049700

14. PEPDEPHOS-RXN:Pyruvate kinase, EC 2.7.1.40
   0.5 aADP + PHOSPHO-ENOL-PYRUVATE + 0.5 ADP + 0.85 H+ -> Pyruvate + 0.35 aATP + 0.65 ATP  (cytoplasm)
   Genes: Glyma.16G152300 or Glyma.08G226500 or Glyma.11G041900 or Glyma.10G141600 or Glyma.12G072800 or Glyma.02G071100 or Glyma.05G098000 or Glyma.13G061000

15. 6PFRUCTPHOS-RXN:NIL, EC 2.7.1.11
   0.35 aATP + 0.65 ATP + FRUCTOSE-6P -> 0.5 aADP + FRUCTOSE-16-DIPHOSPHATE + 0.5 ADP + 0.85 H+  (cytoplasm)
   Genes: Glyma.08G031700 or Glyma.04G030600 or Glyma.09G161200 or Glyma.08G199800 or Glyma.14G073100 or Glyma.02G040300 or Glyma.07G014300

16. 1.2.1.9-RXN:Glyceraldehyde-3-phosphate dehydrogenase (NADP+)
   H2O + Glyceraldehyde3-phosphate + NADP -> NADPH + 2 H+ + 3-Phosphoglycerate  (cytoplasm)
   Genes: Glyma.17G218200

17. 3PGAREARR-RXN:Phosphoglycerate mutase, EC 5.4.2.1
   3-Phosphoglycerate <-> 2-PG  (cytoplasm)
   Genes: Glyma.18G279400

18. 2PGADEHYDRAT-RXN:Phosphopyruvate hydratase, EC 4.2.1.11
   2-PG <-> PHOSPHO-ENOL-PYRUVATE + H2O  (cytoplasm)
   Genes: Glyma.04G157000 or Glyma.15G207600 or Glyma.19G068500 or Glyma.04G173400

Genes: Glyma.11G111100, Glyma.04G008300, Glyma.12G153000, Glyma.12G037400, Glyma.07G103000, Glyma.13G146200, Glyma.03G185800, Glyma.10G059500, Glyma.19G186000, Glyma.16G152300, Glyma.08G226500, Glyma.11G041900, Glyma.10G141600, Glyma.12G072800, Glyma.02G071100, Glyma.05G098000, Glyma.13G061000, Glyma.20G136200, Glyma.20G211200, Glyma.10G178900, Glyma.10G227800, Glyma.01G200200, Glyma.10G255100, Glyma.02G165300, Glyma.18G279400, Glyma.16G150200, Glyma.04G015900, Glyma.03G092700, Glyma.09G099700, Glyma.17G218200, Glyma.06G208200, Glyma.04G157000, Glyma.15G207600, Glyma.19G068500, Glyma.04G173400, Glyma.18G135100, Glyma.02G170100, Glyma.02G169400, Glyma.10G128200, Glyma.12G132900, Glyma.08G031700, Glyma.04G030600, Glyma.09G161200, Glyma.08G199800, Glyma.14G073100, Glyma.02G040300, Glyma.07G014300, Glyma.13G045400, Glyma.19G049700, Glyma.11G108900, Glyma.08G280700, Glyma.10G194300, Glyma.01G024800, Glyma.20G195700, Glyma.12G016500

Subsystem: glycolysisIV(plantcytosol)